Curtobacterium sp. Leaf154 (dtriadis/ModelSEEDpy): Peptidoglycan biosynthesis
Organism: Curtobacterium sp. Leaf154
8 reactions and 7 genes.
The model file names no subsystems; reactions are grouped by the subsystem or pathway that their identifiers have in BiGG, VMH, KEGG or MetaCyc, so a group may be only a fragment of its pathway.

1. UDP-N-acetylmuramoyl-L-alanyl-D-glutamate:L-lysine gamma-ligase (ADP-forming), EC 6.3.2.7
   ATP + L-Lysine + UDP-N-acetylmuramoyl-L-alanyl-D-glutamate -> ADP + Phosphate + H+ + UDP-N-acetylmuramoyl-L-alanyl-D-glutamyl-L-lysine  (cytosol)
   Genes: ASF75_RS00585

2. UDP-N-acetylmuramoyl-L-alanyl-D-glutamyl-L-lysine:alanyl-D-alanine, EC 6.3.2.10
   ATP + Ala-Ala + UDP-N-acetylmuramoyl-L-alanyl-gamma-D-glutamyl-L-lysine -> ADP + Phosphate + H+ + UDPMurAc(oyl-L-Ala-D-gamma-Glu-L-Lys-D-Ala-D-Ala)  (cytosol)
   Genes: ASF75_RS00590

3. UDPMurAc(oyl-L-Ala-D-gamma-Glu-L-Lys-D-Ala-D-Ala):undecaprenyl-phosphate phospho-N-acetylmuramoyl-pentapeptide-transferase, EC 2.7.8.13
   Undecaprenylphosphate + UDPMurAc(oyl-L-Ala-D-gamma-Glu-L-Lys-D-Ala-D-Ala) <-> UMP + MurAc(oyl-L-Ala-D-gamma-Glu-L-Lys-D-Ala-D-Ala)-diphospho- undecaprenol  (cytosol)
   Genes: ASF75_RS00595

4. UDP-N-acetylmuramoyl-L-alanyl-gamma-D-glutamyl-meso-2,6-diaminopimeloyl-D-alanyl-D-alanine:undecaprenyl-phosphate phospho-N-acetylmuramoyl-pentapeptide-transferase, EC 2.7.8.13
   Undecaprenylphosphate + UDP-N-acetylmuramoyl-L-alanyl-D-glutamyl-6-carboxy-L-lysyl-D-alanyl- D-alanine <-> UMP + Undecaprenyl-diphospho-N-acetylmuramoyl-L-alanyl-D-glutamyl-meso-2-6-diaminopimeloyl-D-alanyl-D-alanine  (cytosol)
   Genes: ASF75_RS00595

5. UDP-N-acetyl-D-glucosamine:undecaprenyl-diphospho-N-acetylmuramoyl-L-alanyl-gamma-D-glutamyl-meso-2,6-diaminopimeloyl-D-alanyl-D-alanine 4-beta-N-acetylglucosaminlytransferase, EC 2.4.1.227
   UDP-N-acetylglucosamine + Undecaprenyl-diphospho-N-acetylmuramoyl-L-alanyl-D-glutamyl-meso-2-6-diaminopimeloyl-D-alanyl-D-alanine <-> UDP + Undecaprenyl-diphospho-N-acetylmuramoyl--N-acetylglucosamine-L-ala-D-glu-meso-2-6-diaminopimeloyl-D-ala-D-ala  (cytosol)
   Genes: ASF75_RS00610

6. UDP-N-acetyl-D-glucosamine:N-acetyl-alpha-D-muramyl(oyl-L-Ala-gamma-D-Glu-L-Lys-D-Ala-D-Ala)-diphosphoundecaprenol 4-beta-N-acetylglucosaminlytransferase, EC 2.4.1.227
   UDP-N-acetylglucosamine + MurAc(oyl-L-Ala-D-gamma-Glu-L-Lys-D-Ala-D-Ala)-diphospho- undecaprenol <-> UDP + Undecaprenyl-diphospho-N-acetylmuramoyl-(N-acetylglucosamine)-L-alanyl-gamma-D-glutamyl-L-lysyl-D-alanyl-D-alanine  (cytosol)
   Genes: ASF75_RS00610

7. Undecaprenyl-diphospho-N-acetylmuramoyl-(N-acetylglucosamine)-L-alanyl-gamma-D-glutamyl-L-lysyl-D-alanyl-D-alanine:ammonia ligase (ADP-forming), EC 6.3.5.-
   ATP + NH3 + Undecaprenyl-diphospho-N-acetylmuramoyl-(N-acetylglucosamine)-L-alanyl-gamma-D-glutamyl-L-lysyl-D-alanyl-D-alanine -> ADP + Phosphate + H+ + Undecaprenyl-diphospho-N-acetylmuramoyl-(N-acetylglucosamine)-L-alanyl-D-isoglutaminyl-L-lysyl-D-alanyl-D-alanine  (cytosol)
   Genes: ASF75_RS01655 or ASF75_RS01680

8. Undecaprenyl-diphosphate phosphohydrolase, EC 3.6.1.27
   H2O + Bactoprenyl diphosphate -> Phosphate + 2 H+ + Undecaprenylphosphate  (cytosol)
   Genes: ASF75_RS02815